blankName (saracardoso/Metabolic_Models): Isolated
Organism: Homo sapiens
21 reactions and 474 genes.

reaction | equation | compartment | EC | gene rule | PMID
MAR08643 | cocaine + H2O => benzoate + ecgonine-methyl ester + H+ | cytosol | 3.1.1.1, 3.1.1.84, 3.1.1.56 | CES5A or CES3 or CES2 or CES1 | - Closed in the default model.
MAR08645 | cocaine + H2O => benzoate + ecgonine-methyl ester + H+ | endoplasmic reticulum | 3.1.1.84 | CES2 | -
MAR09465 | H2O + isomaltose => 2 glucose | extracellular | 3.2.1.10 | SI | 17194452 Closed in the default model.
MAR09474 | hippurate + SAM => H+ + O-methylhippurate + SAH | cytosol | 2.1.1.6 | COMT or LRRC51 or TOMT | 4436409
MAR09483 | 2 H2O + kinetensin => kinetensin 1-3 + kinetensin 4-8 + leucine | extracellular | 3.4.21.59 | TPSD1 or TPSAB1 or TPSB2 | 1800960 Closed in the default model.
MAR09801 | GTP + L-hydroxylysine <=> GDP + 5-Phosphonooxy-L-lysine | cytosol | 2.7.1.81 | HYKK | -
MAR09807 | H2O + 5-Phosphonooxy-L-lysine => 2-aminoadipate 6-semialdehyde + H+ + NH3 + Pi | cytosol | 4.2.3.134 | PHYKPL | -
MAR09556 | H2O + lactose-6-phosphate => lactose + Pi | extracellular | 3.2.1.23 | LCT and GLB1L and GLB1 and TMPPE | 3109378 Closed in the default model.
MAR09561 | H2O + retinyl palmitate => H+ + palmitate + retinol | extracellular | - | CLPS | 10769148, 8017323
MAR09571 | gamma-glutamyl-beta-cyanoalanine + H2O => glutamate + H+ + L-3-cyanoalanine | extracellular | 2.3.2.2 | GGT5 or GGT1 or GGTLC2 or GGT7 or GGT2P or GGT6 or GGTLC3 | 1968061 Closed in the default model.
MAR09572 | glutamate + 2 H+ + L-3-cyanoalanine => CO2 + gamma-glutamyl-3-aminopropiononitrile + H2O | extracellular | 2.3.2.2 | GGT5 or GGT1 or GGTLC2 or GGT7 or GGT2P or GGT6 or GGTLC3 | 1968061 Closed in the default model.
Formation of Alanylalanine | ATP + 2 D-alanine => ADP + H+ + Pi + D-alanyl-D-alanine | cytosol | 6.3.2.4 | - | - Closed in the default model.
Hydrolysis of Alanylalanine | H2O + D-alanyl-D-alanine => 2 alanine | cytosol | - | CNDP2 or CNDP1 | 6993048, 4652039, 4919261, 20178671, 12473676 Closed in the default model.
MAR09488 | 2 [phosphorylase B] + 4 ATP => [phosphorylase A] + 4 ADP | cytosol | 2.7.11.19 | (PHKA1 and PHKB and PHKG1) or PHKA2 or CALM2 or PHKG2 or CALM3 or CALM1 | - Closed in the default model.
MAR09489 | [phosphorylase A] + 4 H2O => 2 [phosphorylase B] + 4 H+ + 4 Pi | cytosol | 3.1.3.17 | - | - Closed in the default model.
MAR09493 | MAM00190c + ATP => [myosin light chain]-phosphate + ADP | cytosol | 2.7.11.18 | MYLK or MYLK2 or OBSL1 or MYLK3 or MYLK4 | - Closed in the default model.
MAR09494 | [myosin light chain]-phosphate + H2O => MAM00190c + H+ + Pi | cytosol | 3.1.3.53 | - | - Closed in the default model.
MAR09516 | [pyruvate dehydrogenase (acetyl transferring)]-phosphate + H2O => [pyruvate dehydrogenase (acetyl transferring)] + Pi | cytosol | 3.1.3.43 | PDP1 or PDP2 | - Closed in the default model.
MAR09517 | [pyruvate dehydrogenase (acetyl transferring)] + ATP => [pyruvate dehydrogenase (acetyl transferring)]-phosphate + ADP + H+ | cytosol | 2.7.11.2 | PDK4 or PDK2 or PDK3 or PDK1 | - Closed in the default model.
MAR09577 | [protein] + ATP => ADP + phosphoprotein | cytosol | 2.7.11.1, 2.7.11.8, 2.7.11.9, 2.7.11.10, 2.7.11.11, 2.7.11.12, 2.7.11.13, 2.7.11.17, 2.7.11.21, 2.7.11.22, 2.7.11.24, 2.7.11.25, 2.7.11.30, 2.7.12.1, 2.7.12.2 | (TGFBR1 and TGFBR2) or (IKBKB and CHUK) or (TRPM7 and TRPM6) or (CSNK2A2 and CSNK2A1) or (CDK8 and CDK19) or (RAF1 and BRAF) or CAMKK1 or PRKAR2B or MAP3K14 or MAP3K9 or CDKL3 or MARK4 or CDKL5 or CAMK1G or CDK11A or DYRK4 or MAP4K3 or MAP4K5 or CLK1 or PRKCH or VRK2 or MAP2K3 or DAPK2 or TRIO or MAPK9 or EIF2AK2 or CDK14 or CAMK2B or RIOK2 or CDK17 or WNK1 or HIPK2 or PKN2 or MAP2K4 or SLK or PRKCQ or CDK13 or PRKCZ or ROCK1 or MAST4 or MAPK6 or TESK2 or CSNK2A2 or CAMK2A or MAP4K4 or RPS6KA2 or MYO3B or PRKACA or RPS6KA6 or SPEG or MARK2 or STK10 or MAP3K13 or NUAK1 or MARK3 or MAP2K7 or PAK3 or ARAF or MKNK1 or MOK or STK17B or ULK2 or MAP3K4 or MAST2 or EIF2AK1 or NLK or AURKA or MAPKAPK5 or IRAK3 or MAP3K20 or MAP3K1 or MYO3A or SRPK1 or CDC7 or MAST3 or MKNK2 or MAPK1 or CDKL1 or VRK1 or RPS6KA5 or SGK2 or STK4 or CSNK2A1 or PAK5 or RIOK3 or PIM2 or CDK16 or STK24 or MAPK3 or SGK3 or RIPK2 or STK3 or MAP4K1 or DMPK or VRK3 or AURKC or DYRK1B or AKT2 or PRKD2 or MAST1 or CDK6 or PRKAG2 or LIMK1 or TESK1 or MAPK8 or BMPR1A or MAP3K8 or RPS6KB1 or PRKAR1A or MAP2K6 or MAPK10 or HIPK3 or CAMKK2 or MAK or MAPK14 or STK38 or CILK1 or PRP4K or TTK or CERT1 or CLK4 or CSNK1A1 or PRKAR2A or NEK11 or MAPKAPK3 or ACVR2B or NEK4 or ACVR1 or STK16 or PASK or STK25 or PRKD3 or AAK1 or MARK1 or AKT3 or CDK18 or NEK2 or RPS6KA1 or STK11 or SGK1 or NEK6 or NEK9 or MASTL or ACVR2A or CIT or PKN1 or CDK2 or ACVR1C or RIOK1 or GTF2F1 or STK35 or WNK4 or PRKCG or MAP2K2 or DYRK2 or PKMYT1 or EIF2AK4 or RIPK3 or PRKCSH or STK33 or PAK4 or MAP3K10 or PNCK or LATS1 or PRKAB2 or PRKAA1 or DSTYK or DCLK1 or CSNK1G2 or CDK7 or IRAK2 or CAMK1 or ROCK2 or ERN2 or STK26 or TAOK3 or SRPK2 or MAP3K7 or AMHR2 or CDK4 or ACVR1B or NEK3 or RPS6KC1 or CDK9 or PIM1 or RIPK1 or NEK1 or MAP2K5 or PAK6 or CDK15 or PRKG2 or BMPR1B or BMP2K or CDKL2 or ACVRL1 or MAP3K12 or TSSK4 or ULK3 or PDPK1 or MINK1 or CSNK1D or MAPK4 or HUNK or AKT1 or PLK4 or MAP3K6 or PRKACB or DYRK3 or MAP3K21 or CDC42BPA or CAMK2D or PLK2 or MYLK4 or TLK2 or CASK or TAF1 or PSKH2 or CAMK2G or PAK1 or ATM or CHEK1 or TAOK2 or LATS2 or CSNK1G3 or NEK7 or UHMK1 or CAMK4 or STK32B or PRKCA or LRRK1 or TNIK or TTN or CDK20 or MAPK13 or BUB1B or SMG1 or DYRK1A or PINK1 or PSKH1 or KALRN or PKN3 or BRSK1 or TAOK1 or SIK3 or NEK8 or RPS6KA4 or PRKAA2 or TSSK3 or MAPKAPK2 or HIPK1 or STK36 or NUAK2 or PRKCI or SNRK or PRKCD or STK17A or CDK5 or FASTK or PRKACG or WNK2 or MELK or STK32C or ILK or WEE1 or MAPK7 or PRKCB or PLK1 or CDK12 or DAPK3 or ULK4 or MAP4K2 or PBK or MLKL or MAP2K1 or CSNK1G1 or STK32A or BUB1 or MAP3K2 or SIK2 or CDK1 or DCLK2 or PRKCE or CDC42BPG or EIF2AK3 or TP53RK or MOS or OXSR1 or MAP3K11 or PLK3 or BRSK2 or ATR or RPS6KB2 or CLK2 or ULK1 or RPS6KA3 or TSSK6 or ERN1 or GAK or AURKB or CLK3 or CSNK1A1L or PAK2 or MAP3K15 or MAPK15 or LMTK1 or LIMK2 or CAMK1D or RIPK4 or TBK1 or CHEK2 or PRKX or IRAK1 or PRKD1 or SRPK3 or CDK10 or MAPK11 or PRKG1 or BCR or MAPK12 or PRKAR1B or SBK1 or LRRK2 or STK31 or PIK3R4 or WNK3 or DAPK1 or NEK5 or MAP3K5 or IRAK4 or PIM3 or TLK1 or STK39 or CDC42BPB or MAP3K3 or BMPR2 or WHR1 or CSNK2B or CDKL4 or TSSK2 or STK38L or TSSK1B or CSNK1E or WEE2 or CDK11B or CDK3 or PRKDC or IKBKE | - Closed in the default model.
MAR09578 | H2O + phosphoprotein => [protein] + H+ + Pi | cytosol | 3.1.3.16 | (PPP3CA and PPP3R1) or (PPP2R1A and PPP2CA) or (PPP2CB and PPP2R1A and PPP2R2A) or PPP5C or PHLPP2 or CTDP1 or PPP2R3A or PPP2R2C or DUSP13B or DUSP12 or PHLPP1 or SSH1 or PPEF1 or PPM1F or CDKN3 or PPM1A or PPP3CB or DUSP3 or PTPMT1 or DUSP16 or EPM2A or DUSP22 or PPM1G or PPP6C or PPP1R3C or DUSP1 or DUSP4 or PPP3CC or RPAP2 or STYXL1 or DUSP9 or PPP1R1B or ILKAP or DUSP26 or PPP1R1A or PPP2R1B or PPM1B or DUSP5 or DUSP6 or SSH2 or DUSP10 or DUSP11 or CTDSP1 or CTDSPL or DUSP15 or PPP4C or PPP1R3A or PPEF2 or PPP2R2B or DUSP2 or DUSP23 or SSU72 or DUSP19 or PPM1K or DUSP7 or PPM1M or UBLCP1 or DUSP18 or PPP2R3B or PPM1D or PPP1CA or SSH3 or PPM1E or CTDSP2 or PPP1R2 or DUSP8 or PPP1CC or PPP3R2 or DUSP28 or DUSP29 or DUSP21 or STYXL2 or PPP1CB or PGAM5 or DUSP14 | - Closed in the default model.